One subsystem of 1196181.4 (emmamglass/PATHGENN), a genome-scale metabolic model of Listeria monocytogenes serotype 1/2a str. 04-5457: 13 reactions and 13 genes.
The model file names no subsystems; reactions are grouped by the subsystem or pathway that their identifiers have in BiGG, VMH, KEGG or MetaCyc, so a group may be only a fragment of its pathway.
Identifiers like lmo:lmo1985 are KEGG genes, often of other species, which seem to stand in for this genome's matching genes.

1. Acetolactate Synthase, EC 2.2.1.6
   2 Pyruvate + H+ => CO2 + ALCTT  (cytosol)
   Genes: lmo:lmo1985 or lmn:LM5578_2185 or lmn:LM5578_2208

2. 2,3-Dihydroxy-3-Methylbutanoate:Nadp+ Oxidoreductase (Isomerizing), EC 1.1.1.86
   ALCTT + NADPH + H+ <=> 2,3-Dihydroxy-isovalerate + NADP  (cytosol)
   Genes: lmn:LM5578_2188

3. 2,3-Dihydroxy-3-methylbutanoate hydro-lyase, EC 4.2.1.9
   2,3-Dihydroxy-isovalerate => H2O + 3-Methyl-2-oxobutanoate  (cytosol)
   Genes: lmn:LM5578_2184

4. 3-CH3-2-OXOBUTANOATE-OH-CH3-XFER-RXN, EC 2.1.2.11
   H2O + 3-Methyl-2-oxobutanoate + 5-10-Methylenetetrahydrofolate <=> 2-Dehydropantoate + Tetrahydrofolate  (cytosol)
   Genes: lmo:lmo1902

5. (R)-Pantoate:NADP+ 2-oxidoreductase, EC 1.1.1.169
   Pantoate + NADP <=> NADPH + H+ + 2-Dehydropantoate  (cytosol)
   Genes: lmn:LM5578_2248

6. ATP:pantothenate 4'-phosphotransferase, EC 2.7.1.33, 2.7.1.34
   Pantetheine + ATP <=> Phosphopantetheine + ADP + H+  (cytosol)
   Genes: lmn:LM5578_2797 or lmo:lmo0922

7. Pantetheine-Phosphate Adenylyltransferase, EC 2.7.7.3
   ATP + Phosphopantetheine => PPi + Dephospho-CoA  (cytosol)
   Genes: lmn:LM5578_2253

8. Dephospho-Coa Kinase, EC 2.7.1.24
   Dephospho-CoA + ATP => ADP + CoA + H+  (cytosol)
   Genes: lmo:lmo1563

9. ATP:pantothenate 4'-phosphotransferase, EC 2.7.1.33
   PAN + ATP <=> ADP + H+ + 4-phosphopantothenate  (cytosol)
   Genes: lmn:LM5578_2797 or lmo:lmo0922

10. (R)-4'-Phosphopantothenate:L-Cysteine Ligase, EC 6.3.2.5
   4-phosphopantothenate + CTP + L-Cysteine => PPi + CMP + 2 H+ + (R)-4'-Phosphopantothenoyl-L-cysteine  (cytosol)
   Genes: lmn:LM5578_2027

11. N-[(R)-4'-Phosphopantothenoyl]-L-cysteine carboxy-lyase, EC 4.1.1.36
   (R)-4'-Phosphopantothenoyl-L-cysteine + H+ => Phosphopantetheine + CO2  (cytosol)
   Genes: lmn:LM5578_2027

12. ATP:pantothenate 4'-phosphotransferase, EC 2.7.1.33
   N-Pantothenoylcysteine + ATP <=> ADP + H+ + (R)-4'-Phosphopantothenoyl-L-cysteine  (cytosol)
   Genes: lmn:LM5578_2797 or lmo:lmo0922

13. CoA:apo-[acyl-carrier-protein] pantetheinephosphotransferase, EC 2.7.8.-, 2.7.8.7
   apo-ACP + CoA <=> Adenosine 3-5-bisphosphate + ACP  (cytosol)
   Genes: lmo:lmo0885

Subsystem: Pantothenate and CoA biosynthesis